Membrane bioenergetics in an organism or community that the file does not name
Subsystem of SRR9274705.asm1 (Gibbons-Lab/2021_microbiome_course_data), a genome-scale metabolic model of an organism or community that the file does not name. It holds 4 reactions and 5 genes.
The model file names no subsystems; reactions are grouped by the subsystem or pathway that their identifiers have in BiGG, VMH, KEGG or MetaCyc, so a group may be only a fragment of its pathway.

1. FMN reductase  NADPH dependent (FMNRy)
   FMN C17H19N4O9P + H+ + NADPH => Flavin mononucleotide reduced C17H21N4O9P + NADP+  (cytosol)
   Genes: k141_146_19

2. Menaquinol oxidase  71 protons (CYTB_B2)
   2 H+ [cytosol] + Menaquinol 7 [cytosol] + 0.5 O2 [cytosol] => H2O [cytosol] + 2 H+ [extracellular space] + Menaquinone 7 [cytosol]
   Genes: k141_121_83 or (k141_121_83 and k141_97_198)

3. NADH dehydrogenase  Menaquinone 7  no proton (NADH4)
   H+ + Menaquinone 7 + NADH => Menaquinol 7 + NAD+  (cytosol)
   Genes: k141_75_36

4. Nitrate reductase (NTR3B)
   2 H+ [cytosol] + Menaquinol 7 [cytosol] + Nitrate [cytosol] => H2O [cytosol] + 2 H+ [extracellular space] + Menaquinone 7 [cytosol] + Nitrite [cytosol]
   Genes: k141_140_23

Genes: k141_121_83, k141_97_198, k141_146_19, k141_75_36, k141_140_23